Reactions with no subsystem in Marinomonas posidonica (strain CECT 7376 / NCIMB 14433 / IVIA-Po-181) (part 5 of 6)
Subsystem of Path2Models BMID000000141365, a genome-scale metabolic model of Marinomonas posidonica (strain CECT 7376 / NCIMB 14433 / IVIA-Po-181). It holds 808 reactions and 546 genes.

538. MNXR64009_i, EC 2.3.1.41
   a cis-delta17-C36:1-[acp] + a malonyl-[acp] ⇌ a cis-delta19-3-oxo-C38:1-[acp] + CO(2) + holo-[acyl-carrier protein]  (intracellular)
   Genes: MetaCyc_GI6N_550_MONOMER or MetaCyc_GI6N_553_MONOMER or MetaCyc_GI6N_3410_MONOMER

539. MNXR64020_i, EC 2.3.1.41
   a cis-delta11-3-oxo-C30:1-[acp] + CO(2) + holo-[acyl-carrier protein] ⇌ a cis-delta9-C28:1-[acp] + a malonyl-[acp]  (intracellular)
   Genes: MetaCyc_GI6N_550_MONOMER or MetaCyc_GI6N_553_MONOMER or MetaCyc_GI6N_3410_MONOMER

540. MNXR64045_i, EC 2.3.1.41
   a cis-delta5-C24:1-[acp] + a malonyl-[acp] ⇌ a cis-delta7-3-oxo-C26:1-[acp] + CO(2) + holo-[acyl-carrier protein]  (intracellular)
   Genes: MetaCyc_GI6N_550_MONOMER or MetaCyc_GI6N_553_MONOMER or MetaCyc_GI6N_3410_MONOMER

541. MNXR64034_i, EC 2.3.1.41
   a cis-delta11-C30:1-[acp] + a malonyl-[acp] ⇌ a cis-delta13-3-oxo-C32:1-[acp] + CO(2) + holo-[acyl-carrier protein]  (intracellular)
   Genes: MetaCyc_GI6N_550_MONOMER or MetaCyc_GI6N_553_MONOMER or MetaCyc_GI6N_3410_MONOMER

542. MNXR64047_i, EC 2.3.1.41
   a cis-delta13-C32:1-[acp] + a malonyl-[acp] ⇌ a cis-delta15-3-oxo-C34:1-[acp] + CO(2) + holo-[acyl-carrier protein]  (intracellular)
   Genes: MetaCyc_GI6N_550_MONOMER or MetaCyc_GI6N_553_MONOMER or MetaCyc_GI6N_3410_MONOMER

543. MNXR64038_i, EC 2.3.1.41
   a cis-docos-3-enoyl-[acp] + a malonyl-[acp] ⇌ a cis-delta5-3-oxo-C24:1-[acp] + CO(2) + holo-[acyl-carrier protein]  (intracellular)
   Genes: MetaCyc_GI6N_550_MONOMER or MetaCyc_GI6N_553_MONOMER or MetaCyc_GI6N_3410_MONOMER

544. MNXR61508_i, EC 2.3.1.41
   CO(2) + a 3-oxoacyl-[acp] + holo-[acyl-carrier protein] ⇌ a malonyl-[acp] + acyl-[acyl-carrier protein]  (intracellular)
   Genes: MetaCyc_GI6N_790_MONOMER or MetaCyc_GI6N_550_MONOMER or MetaCyc_GI6N_553_MONOMER or MetaCyc_GI6N_3410_MONOMER

545. MNXR47463_i, EC 2.3.1.41
   CO(2) + an acetoacetyl-[acp] + holo-[acyl-carrier protein] ⇌ acetyl-[acyl-carrier protein] + a malonyl-[acp]  (intracellular)
   Genes: MetaCyc_GI6N_790_MONOMER

546. MNXR37414_i, EC 2.3.1.47
   H(+) + a pimelyl-[acp] + L-alanine zwitterion ⇌ 8-amino-7-oxononanoic acid zwitterion + CO(2) + holo-[acyl-carrier protein]  (intracellular)
   Genes: MetaCyc_GI6N_828_MONOMER or MetaCyc_GI6N_2320_MONOMER

547. MNXR11510_i, EC 6.3.4.6
   2 H(+) + urea-1-carboxylate + ADP + phosphate ⇌ urea + CO(2) + H2O + ATP  (intracellular)
   Genes: MetaCyc_GI6N_3420_MONOMER

548. MNXR63796_i, EC 2.3.1.41
   H(+) + a dodecanoyl-[acp] + malonyl-CoA ⇌ CoA + CO(2) + a 3-oxo-myristoyl-[acp]  (intracellular)
   Genes: MetaCyc_GI6N_790_MONOMER or MetaCyc_GI6N_550_MONOMER or MetaCyc_GI6N_553_MONOMER or MetaCyc_GI6N_3410_MONOMER

549. R09094 (MNXR55423_i)
   H(+) + formate ⇌ CO(2) + H2  (intracellular)
   Genes: MetaCyc_GI6N_1289_MONOMER

550. MNXR63793_i, EC 2.3.1.41
   H(+) + a hexanoyl-[acp] + malonyl-CoA ⇌ CoA + CO(2) + a 3-oxo-octanoyl-[acp]  (intracellular)
   Genes: MetaCyc_GI6N_790_MONOMER or MetaCyc_GI6N_550_MONOMER or MetaCyc_GI6N_553_MONOMER or MetaCyc_GI6N_3410_MONOMER

551. MNXR24112_i, EC 1.2.4.1
   H(+) + pyruvate + a [pyruvate dehydrogenase E2 protein] N6-lipoyl-L-lysine ⇌ CO(2) + a [pyruvate dehydrogenase E2 protein] N6-S-acetyldihydrolipoyl-L-lysine  (intracellular)
   Genes: MetaCyc_GI6N_1726_MONOMER

552. MNXR62612_i
   Thiamine diphosphate + a [pyruvate dehydrogenase E2 protein] N6-S-acetyldihydrolipoyl-L-lysine ⇌ a [pyruvate dehydrogenase E2 protein] N6-lipoyl-L-lysine + 2-Hydroxyethyl-ThPP  (intracellular)
   Genes: MetaCyc_GI6N_1726_MONOMER

553. 2-Acetolactate pyruvate-lyase (carboxylating) (MNXR56370_i), EC 2.2.1.6
   pyruvate + 2-Hydroxyethyl-ThPP ⇌ H(+) + 2-acetyllactate + Thiamine diphosphate  (intracellular)
   Genes: Mar181_2585 or Mar181_2586

554. MNXR57101_i, EC 2.7.6.2
   H(+) + AMP + Thiamine diphosphate ⇌ ATP + thiamine(1+)  (intracellular)

555. MNXR5103_i, EC 2.7.1.89
   H(+) + thiamine(1+) monophosphate(2-) + ADP ⇌ ATP + thiamine(1+)  (intracellular)

556. MNXR5047_i, EC 3.1.3.2
   H2O + thiamine(1+) monophosphate(2-) ⇌ thiamine(1+) + phosphate  (intracellular)
   Genes: MetaCyc_GI6N_1904_MONOMER

557. MNXR20389_i, EC 1.4.4.2
   glycine + a [glycine-cleavage complex H protein] N6-lipoyl-L-lysine ⇌ a [glycine-cleavage complex H protein] N6-aminomethyldihydrolipoyl-L-lysine + CO(2)  (intracellular)

558. MNXR61454_i, EC 1.14.11.9
   (2S)-flavanone + 2-oxoglutarate + dioxygen ⇌ a dihydroflavonol + CO(2) + succinate(2-)  (intracellular)
   Genes: MetaCyc_GI6N_1623_MONOMER

559. MNXR61998_i, EC 1.2.4.4
   H(+) + 4-methyl-2-oxopentanoate + an [apo BCAA dehydrogenase E2 protein] N6-lipoyl-L-lysine ⇌ a [apo BCAA dehydrogenase E2 protein] N6-S-[3-methylbutanoyl]dihydrolipoyl-L-lysine + CO(2)  (intracellular)

560. MNXR61630_i, EC 2.8.3.5
   3-oxo monocarboxylic acid + succinyl-CoA ⇌ 3-oxo-fatty acyl-CoA(4-) + succinate(2-)  (intracellular)
   Genes: MetaCyc_GI6N_1043_MONOMER or MetaCyc_GI6N_1044_MONOMER

561. MNXR22092_i, EC 1.18.1.3
   H(+) + a reduced 2[4Fe-4s] ferredoxin + NAD(+) ⇌ NADH(2-) + an oxidized 2[4Fe-4s] ferredoxin  (intracellular)
   Genes: MetaCyc_GI6N_479_MONOMER or MetaCyc_GI6N_2172_MONOMER or MetaCyc_GI6N_2434_MONOMER

562. MNXR20352_i, EC 1.18.1.3
   H(+) + 2 a reduced [2Fe-2S] ferredoxin + NAD(+) ⇌ NADH(2-) + 2 an oxidized [2Fe-2S] ferredoxin  (intracellular)
   Genes: MetaCyc_GI6N_479_MONOMER or MetaCyc_GI6N_2172_MONOMER or MetaCyc_GI6N_2434_MONOMER

563. MNXR6821_i, EC 1.1.1.11
   H(+) + NADH(2-) + D-xylulose ⇌ D-arabinitol + NAD(+)  (intracellular)
   Genes: MetaCyc_GI6N_2842_MONOMER

564. MNXR20704_i, EC 1.2.1.3
   H2O + octanal + NAD(+) ⇌ 2 H(+) + NADH(2-) + octanoate  (intracellular)
   Genes: MetaCyc_GI6N_985_MONOMER or MetaCyc_GI6N_1537_MONOMER or MetaCyc_GI6N_2452_MONOMER or MetaCyc_GI6N_3563_MONOMER

565. MNXR2041_i, EC 6.2.1.2, 6.2.1.3
   diphosphate(3-) + AMP + octanoyl-CoA(4-) ⇌ CoA + ATP + octanoate  (intracellular)
   Genes: MetaCyc_GI6N_3555_MONOMER

566. RXN66-480
   phytenate: C20H37O2 + ATP + CoA ⇌ phytenoyl-CoA: C41H68N7O17P3S + AMP + diphosphate(3-)  (intracellular)
   Genes: MetaCyc_GI6N_3555_MONOMER or MetaCyc_GI6N_761_MONOMER or MetaCyc_GI6N_1078_MONOMER or MetaCyc_GI6N_2275_MONOMER or MetaCyc_GI6N_2451_MONOMER

567. diphosphate phosphohydrolase (MNXR4373_i), EC 3.6.1.1
   H(+) + 2 phosphate ⇌ diphosphate(3-) + H2O  (intracellular)
   Genes: MetaCyc_GI6N_2629_MONOMER

568. ATP:2,3-dihydroxybenzoate adenylyltransferase (MNXR1543_i), EC 2.7.7.58
   H(+) + ATP + 2,3-dihydroxybenzoate ⇌ diphosphate(3-) + 2,3-dihydroxybenzoyl 5'-adenylate(1-)  (intracellular)
   Genes: MetaCyc_GI6N_2242_MONOMER or MetaCyc_GI6N_2615_MONOMER

569. MNXR21147_i
   AMP + 2,3-dihydroxybenzoate-VibB ⇌ 2,3-dihydroxybenzoyl 5'-adenylate(1-) + a VibB aryl-carrier protein  (intracellular)

570. MNXR21145_i
   2 H2O + dihydroxyphenyl-5-methyloxazoline-VibF + a VibB aryl-carrier protein ⇌ L-threonine zwitterion + 2,3-dihydroxybenzoate-VibB + a NRPS VibF  (intracellular)

571. MNXR21146_i
   bis(3-azaniumylpropyl)azanium + 2,3-dihydroxybenzoate-VibB ⇌ norspermidine-2,3-dihydroxybenzoate + H2O + a VibB aryl-carrier protein  (intracellular)

572. MNXR21148_i
   norspermidine-2,3-dihydroxybenzoate + dihydroxyphenyl-5-methyloxazoline-VibF ⇌ dihydroxyphenyl-5-methyloxazoline-norspermidine-2,3-dihydroxybenzoate + a NRPS VibF  (intracellular)

573. MNXR21149_i
   vibriobactin + a NRPS VibF ⇌ dihydroxyphenyl-5-methyloxazoline-norspermidine-2,3-dihydroxybenzoate + dihydroxyphenyl-5-methyloxazoline-VibF  (intracellular)

574. MNXR63935_i, EC 2.5.1.75
   Dimethylallyl diphosphate + polynucleotide ⇌ diphosphate(3-) + a tRNA containing N6-dimethylallyladenosine  (intracellular)
   Genes: MetaCyc_GI6N_1472_MONOMER

575. RXN66-483
   a 2-methyl branched 2,3,4-saturated fatty acid: + CoA + ATP ⇌ a 2-methyl branched 2,3,4-saturated fatty acyl-CoA: + diphosphate(3-) + AMP  (intracellular)
   Genes: MetaCyc_GI6N_3555_MONOMER or MetaCyc_GI6N_761_MONOMER or MetaCyc_GI6N_1078_MONOMER or MetaCyc_GI6N_2275_MONOMER or MetaCyc_GI6N_2451_MONOMER

576. MNXR2015_i, EC 6.2.1.3
   diphosphate(3-) + AMP + linoleoyl-CoA(4-) ⇌ CoA + linoleate + ATP  (intracellular)
   Genes: MetaCyc_GI6N_3555_MONOMER or MetaCyc_GI6N_761_MONOMER or MetaCyc_GI6N_1078_MONOMER or MetaCyc_GI6N_2275_MONOMER or MetaCyc_GI6N_2451_MONOMER

577. MNXR64146_i, EC 6.2.1.-
   diphosphate(3-) + AMP + a (R)-2-hydroxy straight chain 2,3,4-saturated fatty acyl CoA ⇌ CoA + ATP + a (R)-2-hydroxy straight chain 2,3,4-saturated fatty acid  (intracellular)

578. MNXR22341_i, EC 6.2.1.3
   diphosphate(3-) + AMP + 3-[(3aS,4S,7aS)-7a-methyl-1,5-dioxo-octahydro-1H-inden-4-yl]propanoyl-CoA ⇌ CoA + ATP + 9,17-dioxo-1,2,3,4,10,19-hexanorandrostan-5-oate  (intracellular)
   Genes: MetaCyc_GI6N_3555_MONOMER or MetaCyc_GI6N_761_MONOMER or MetaCyc_GI6N_1078_MONOMER or MetaCyc_GI6N_2275_MONOMER or MetaCyc_GI6N_2451_MONOMER

579. MNXR55347_i, EC 6.2.1.3
   diphosphate(3-) + AMP + α-linolenoyl-CoA ⇌ CoA + ATP + alpha-linolenate  (intracellular)
   Genes: MetaCyc_GI6N_3555_MONOMER or MetaCyc_GI6N_761_MONOMER or MetaCyc_GI6N_1078_MONOMER or MetaCyc_GI6N_2275_MONOMER or MetaCyc_GI6N_2451_MONOMER

580. MNXR62670_i, EC 6.2.1.3
   2 H(+) + 3-oxocholest-4-en-26-oate + CoA + ATP ⇌ diphosphate(3-) + AMP + 3-oxocholest-4-en-26-oyl-CoA  (intracellular)
   Genes: MetaCyc_GI6N_3555_MONOMER or MetaCyc_GI6N_761_MONOMER or MetaCyc_GI6N_1078_MONOMER or MetaCyc_GI6N_2275_MONOMER or MetaCyc_GI6N_2451_MONOMER

581. MNXR62726_i, EC 6.2.1.3
   diphosphate(3-) + AMP + eicosapentaenoyl-CoA ⇌ CoA + all-cis-5,8,11,14,17-icosapentaenoate + ATP  (intracellular)
   Genes: MetaCyc_GI6N_3555_MONOMER or MetaCyc_GI6N_761_MONOMER or MetaCyc_GI6N_1078_MONOMER or MetaCyc_GI6N_2275_MONOMER or MetaCyc_GI6N_2451_MONOMER

582. MNXR1994_i, EC 6.2.1.3
   caprate + CoA + ATP ⇌ diphosphate(3-) + AMP + decanoyl-CoA  (intracellular)
   Genes: MetaCyc_GI6N_3555_MONOMER

583. RXN66-484
   pristanate + CoA + ATP ⇌ pristanoyl-CoA + diphosphate(3-) + AMP  (intracellular)
   Genes: MetaCyc_GI6N_3555_MONOMER

584. MNXR55353_i, EC 6.2.1.3
   diphosphate(3-) + (Z)-15-tetracosenoyl-CoA + AMP ⇌ CoA + ATP + nervonate  (intracellular)
   Genes: MetaCyc_GI6N_3555_MONOMER or MetaCyc_GI6N_761_MONOMER or MetaCyc_GI6N_1078_MONOMER or MetaCyc_GI6N_2275_MONOMER or MetaCyc_GI6N_2451_MONOMER

585. MNXR24126_i
   diphosphate(3-) + AMP + a tRNA 2-thiouridine34 + a [TusE sulfur carrier protein]-L-cysteine ⇌ a tRNA uridine34 + a [TusE sulfur carrier protein]-S-sulfanylcysteine + ATP  (intracellular)
   Genes: MetaCyc_GI6N_1000_MONOMER

586. MNXR63945_i, EC 3.1.7.2
   H(+) + diphosphate(3-) + GTP ⇌ H(+) + guanosine 3'-diphosphate 5'-triphosphate + H2O  (intracellular)
   Genes: MetaCyc_GI6N_3577_MONOMER

587. CTP:N-acylneuraminate cytidylyltransferase (MNXR57146_i), EC 2.7.7.43
   diphosphate(3-) + CMP-N-acyl-beta-neuraminate ⇌ N-acylneuraminate + CTP(3-)  (intracellular)
   Genes: MetaCyc_GI6N_2868_MONOMER

588. MNXR63849_i, EC 2.7.7.43
   H(+) + diphosphate(3-) + CMP-N-acetyl-beta-neuraminate ⇌ CTP(3-) + N-acetylneuraminate  (intracellular)
   Genes: MetaCyc_GI6N_2868_MONOMER

589. MNXR62044_i, EC 2.5.1.56
   H2O + N-acetyl-alpha-D-mannosamine + phosphoenolpyruvate ⇌ phosphate + N-acetylneuraminate  (intracellular)
   Genes: MetaCyc_GI6N_2870_MONOMER

590. MNXR62024_i, EC 1.3.8.-
   H(+) + isobutyryl-CoA + FAD ⇌ H(+) + FADH2 + methylacrylyl-CoA  (intracellular)
   Genes: MetaCyc_GI6N_1769_MONOMER

591. MNXR62029_i, EC 4.2.1.17
   H2O + methylacrylyl-CoA ⇌ 3-hydroxy-2-methylpropanoyl-CoA(4-)  (intracellular)
   Genes: MetaCyc_GI6N_652_MONOMER or MetaCyc_GI6N_1076_MONOMER or MetaCyc_GI6N_2273_MONOMER or MetaCyc_GI6N_2458_MONOMER

592. 3-Hydroxy-2-methylpropanoyl-CoA hydrolase (MNXR5724_i), EC 3.1.2.4
   H(+) + CoA + 3-hydroxy-2-isobutyrate ⇌ 3-hydroxy-2-methylpropanoyl-CoA(4-) + H2O  (intracellular)
   Genes: MetaCyc_GI6N_2513_MONOMER

593. MNXR37222_i, EC 2.5.1.61
   4 H(+) + H2O + 4 porphobilinogen(1-) ⇌ 4 H(+) + 4 NH4(+) + hydroxymethylbilane  (intracellular)
   Genes: MetaCyc_GI6N_739_MONOMER

594. MNXR32575_i, EC 4.2.1.75
   H2O + uroporphyrinogen III(8-) ⇌ hydroxymethylbilane  (intracellular)
   Genes: MetaCyc_GI6N_738_MONOMER

595. RXN-13826
   precorrin-7: C44H52N4O14 + S-adenosyl-L-methionine ⇌ precorrin-8X(7-) + S-adenosyl-L-homocysteine + 2 H(+)  (intracellular)
   Genes: MetaCyc_GI6N_908_MONOMER

596. MNXR24116_i
   H(+) + S-adenosyl-L-homocysteine + a [protein]-N5-methyl-L-glutamine ⇌ S-adenosyl-L-methionine + a [protein]-L-glutamine  (intracellular)
   Genes: MetaCyc_GI6N_731_MONOMER

597. MNXR49698_i, EC 2.1.1.-
   S-adenosyl-L-homocysteine + a methylated methyl acceptor ⇌ S-adenosyl-L-methionine + a demethylated methyl acceptor  (intracellular)

598. MNXR61623_i, EC 2.8.3.9
   acetoacetate + butanoyl-CoA ⇌ butyrate + acetoacetyl-CoA  (intracellular)
   Genes: MetaCyc_GI6N_1044_MONOMER

599. MNXR61879_i, EC 2.3.1.109
   H(+) + CoA + N(2)-(3-carboxylatopropionyl)-L-arginine(1-) ⇌ L-argininium(1+) + succinyl-CoA  (intracellular)
   Genes: MetaCyc_GI6N_526_MONOMER or MetaCyc_GI6N_527_MONOMER

600. MNXR63343_i, EC 2.3.1.109
   H(+) + N(2)-succinyl-L-ornithinate(1-) + CoA ⇌ L-ornithinium(1+) + succinyl-CoA  (intracellular)
   Genes: MetaCyc_GI6N_526_MONOMER or MetaCyc_GI6N_527_MONOMER

601. MNXR22346_i, EC 3.1.2.-
   H2O + 3-[(3aS,4S,5R,7aS)-5-hydroxy-7a-methyl-1-oxo-octahydro-1H-inden-4-yl]-3-oxopropanoyl-CoA ⇌ H(+) + 3-[(3aS,4S,5R,7aS)-5-hydroxy-7a-methyl-1-oxo-octahydro-1H-indene-4-carboxylate + acetyl-CoA(4-)  (intracellular)

602. MNXR21359_i
   acetyl-CoA(4-) + benzaldehyde ⇌ 3-hydroxy-3-phenylpropionyl-CoA  (intracellular)

603. MNXR22491_i
   H2O + (E)-cinnamoyl-CoA(4-) ⇌ 3-hydroxy-3-phenylpropionyl-CoA  (intracellular)

604. MNXR20687_i
   acetoacetate + L-3-aminobutanoyl-CoA(3-) ⇌ acetyl-CoA(4-) + (5S)-5-amino-3-oxohexanoic acid zwitterion  (intracellular)

605. MNXR24306_i, EC 3.1.26.12
   a polycistronic tRNA precursor ⇌ a polycistronic tRNA precursor + a tRNA precursor with a 5' extension and a long 3' trailer  (intracellular)
   Genes: MetaCyc_GI6N_2327_MONOMER

606. ATP:nucleoside-diphosphate phosphotransferase (MNXR8314_i), EC 2.7.4.6
   H(+) + ATP + ribonucleoside diphosphate ⇌ ribonucleoside triphosphate + ADP  (intracellular)
   Genes: MetaCyc_GI6N_2527_MONOMER

607. 2'-Deoxyribonucleoside triphosphate:oxydized-thioredoxin 2'-oxidoreductase (MNXR7456_i), EC 1.17.4.2
   thioredoxin + ribonucleoside triphosphate ⇌ thioredoxin disulfide + H2O + 2'-deoxyribonucleoside triphosphate  (intracellular)
   Genes: MetaCyc_GI6N_1098_MONOMER

608. MNXR63596_i, EC 1.8.4.11
   thioredoxin + a protein-L-methionine-(S)-S-oxide ⇌ thioredoxin disulfide + H2O + L-methionine zwitterion  (intracellular)
   Genes: MetaCyc_GI6N_424_MONOMER or MetaCyc_GI6N_2110_MONOMER

609. MNXR61744_i, EC 3.4.11.18
   H2O + a protein with N-terminal methionine ⇌ L-methionine zwitterion + a peptide  (intracellular)
   Genes: MetaCyc_GI6N_2718_MONOMER

610. MNXR61474_i, EC 1.8.4.12
   thioredoxin + a protein-L-methionine-(R)-S-oxide ⇌ thioredoxin disulfide + H2O + L-methionine zwitterion  (intracellular)
   Genes: MetaCyc_GI6N_1745_MONOMER

611. MNXR64198_i
   thioredoxin ⇌ thioredoxin disulfide + 2 e(-)  (intracellular)

612. MNXR63926_i, EC 1.11.1.15
   thioredoxin + alkyl hydroperoxide ⇌ thioredoxin disulfide + H2O + a primary alcohol  (intracellular)
   Genes: MetaCyc_GI6N_2728_MONOMER or MetaCyc_GI6N_216_MONOMER or MetaCyc_GI6N_897_MONOMER or MetaCyc_GI6N_1617_MONOMER or MetaCyc_GI6N_1917_MONOMER

613. Glycerophosphodiester glycerophosphohydrolase (MNXR59196_i), EC 3.1.4.46
   H2O + glycerol 1-phosphodiester ⇌ H(+) + sn-glycerol 3-phosphate(2-) + a primary alcohol  (intracellular)
   Genes: MetaCyc_GI6N_3140_MONOMER

614. MNXR61891_i, EC 3.2.1.31
   acceptor beta-D-glucuronoside + H2O ⇌ a primary alcohol + D-glucuronate  (intracellular)

615. MNXR61450_i, EC 1.11.1.15
   [protein]-disulfide + H2O + a primary alcohol ⇌ alkyl hydroperoxide + 2 peptidyl-cysteine  (intracellular)
   Genes: MetaCyc_GI6N_216_MONOMER or MetaCyc_GI6N_897_MONOMER or MetaCyc_GI6N_1617_MONOMER or MetaCyc_GI6N_1917_MONOMER

616. phosphate-monoester phosphohydrolase (MNXR56440_i), EC 3.1.3.1, 3.1.3.2
   a primary alcohol + phosphate ⇌ phosphate monoester (0) + H2O  (intracellular)
   Genes: MetaCyc_GI6N_1904_MONOMER

617. MNXR61965_i, EC 5.3.1.12
   keto-D-fructuronate ⇌ D-glucuronate  (intracellular)

618. MNXR55516_i, EC 1.1.5.3, 1.1.99.5
   Ubiquinone-8 + sn-glycerol 3-phosphate(2-) ⇌ ubiquinol-8 + glycerone phosphate  (intracellular)
   Genes: MetaCyc_GI6N_1935_MONOMER or MetaCyc_GI6N_374_MONOMER

619. MNXR49865_i, EC 1.1.5.3
   glycerone phosphate + an electron-transfer-related quinol ⇌ an electron-transfer-related quinone + sn-glycerol 3-phosphate(2-)  (intracellular)
   Genes: MetaCyc_GI6N_1935_MONOMER or MetaCyc_GI6N_374_MONOMER

620. MNXR63856_i
   sn-glycerol 1-phosphate(2-) + a diacylglycerol prolipoprotein ⇌ a prolipoprotein + sn-glycerol 3-phosphate(2-)  (intracellular)
   Genes: MetaCyc_GI6N_638_MONOMER

621. MNXR61799_i, EC 3.4.23.36
   a prolipoprotein + H2O ⇌ a cleaved lipoprotein signal peptide + lipoprotein  (intracellular)
   Genes: MetaCyc_GI6N_3397_MONOMER

622. 2'-Deoxyribonucleoside diphosphate:oxidized-thioredoxin 2'-oxidoreductase (MNXR7457_i), EC 1.17.4.1
   thioredoxin + ribonucleoside diphosphate ⇌ thioredoxin disulfide + H2O + 2'-deoxyribonucleoside diphosphate  (intracellular)
   Genes: MetaCyc_GI6N_1098_MONOMER or MetaCyc_GI6N_1099_MONOMER

623. MNXR61739_i, EC 3.4.11.1, 3.4.11.14, 3.4.11.16, 3.4.11.9, 3.4.16.5, 3.4.17.1, 3.4.17.18, 3.4.17.19
   H2O + a peptide ⇌ an L-amino acid + a peptide  (intracellular)
   Genes: MetaCyc_GI6N_313_MONOMER or MetaCyc_GI6N_1340_MONOMER

624. MNXR37938_i, EC 3.4.19.-
   aspartate(1-) + an L-amino acid ⇌ β-aspartyl dipeptide + H2O  (intracellular)
   Genes: MetaCyc_GI6N_3290_MONOMER

625. MNXR61958_i, EC 2.3.2.2
   5-L-glutamyl amino acid + a peptide ⇌ a (5-L-glutamyl)-L-peptide + an L-amino acid  (intracellular)
   Genes: MetaCyc_GI6N_3197_MONOMER

626. MNXR61750_i, EC 3.4.13.19
   dipeptide ⇌ 2 an L-amino acid  (intracellular)
   Genes: MetaCyc_GI6N_1396_MONOMER

627. MNXR61742_i, EC 3.4.11.15, 3.4.11.20, 3.4.11.21, 3.4.11.3, 3.4.11.6, 3.4.18.1, 3.4.21.-, 3.4.21.1, 3.4.21.10, 3.4.21.100, 3.4.21.102, 3.4.21.103, 3.4.21.106, 3.4.21.107, 3.4.21.108, 3.4.21.109, 3.4.21.112, 3.4.21.117, 3.4.21.118, 3.4.21.12, 3.4.21.19, 3.4.21.2, 3.4.21.20, 3.4.21.25, 3.4.21.26, 3.4.21.3, 3.4.21.34, 3.4.21.35, 3.4.21.36, 3.4.21.37, 3.4.21.39, 3.4.21.4, 3.4.21.48, 3.4.21.49, 3.4.21.50, 3.4.21.53, 3.4.21.57, 3.4.21.59, 3.4.21.61, 3.4.21.62, 3.4.21.63, 3.4.21.64, 3.4.21.65, 3.4.21.66, 3.4.21.67, 3.4.21.70, 3.4.21.71, 3.4.21.76, 3.4.21.78, 3.4.21.79, 3.4.21.80, 3.4.21.81, 3.4.21.82, 3.4.21.90, 3.4.21.91, 3.4.21.92, 3.4.21.93, 3.4.21.94, 3.4.21.96, 3.4.21.97, 3.4.21.99, 3.4.22.1, 3.4.22.10, 3.4.22.15, 3.4.22.16, 3.4.22.2, 3.4.22.25, 3.4.22.27, 3.4.22.3, 3.4.22.30, 3.4.22.31, 3.4.22.32, 3.4.22.33, 3.4.22.34, 3.4.22.35, 3.4.22.37, 3.4.22.38, 3.4.22.39, 3.4.22.41, 3.4.22.42, 3.4.22.43, 3.4.22.44, 3.4.22.46, 3.4.22.47, 3.4.22.48, 3.4.22.50, 3.4.22.51, 3.4.22.52, 3.4.22.6, 3.4.22.67, 3.4.22.7, 3.4.22.8, 3.4.23.1, 3.4.23.12, 3.4.23.16, 3.4.23.18, 3.4.23.19, 3.4.23.2, 3.4.23.20, 3.4.23.21, 3.4.23.22, 3.4.23.23, 3.4.23.24, 3.4.23.25, 3.4.23.26, 3.4.23.28, 3.4.23.29, 3.4.23.3, 3.4.23.30, 3.4.23.31, 3.4.23.32, 3.4.23.34, 3.4.23.40, 3.4.23.41, 3.4.23.42, 3.4.23.44, 3.4.23.47, 3.4.23.49, 3.4.23.5, 3.4.24.1, 3.4.24.11, 3.4.24.12, 3.4.24.15, 3.4.24.17, 3.4.24.18, 3.4.24.20, 3.4.24.21, 3.4.24.22, 3.4.24.23, 3.4.24.24, 3.4.24.25, 3.4.24.26, 3.4.24.27, 3.4.24.28, 3.4.24.29, 3.4.24.30, 3.4.24.31, 3.4.24.33, 3.4.24.34, 3.4.24.35, 3.4.24.36, 3.4.24.37, 3.4.24.38, 3.4.24.39, 3.4.24.40, 3.4.24.41, 3.4.24.42, 3.4.24.43, 3.4.24.44, 3.4.24.45, 3.4.24.46, 3.4.24.47, 3.4.24.48, 3.4.24.49, 3.4.24.50, 3.4.24.51, 3.4.24.52, 3.4.24.53, 3.4.24.54, 3.4.24.6, 3.4.24.60, 3.4.24.61, 3.4.24.62, 3.4.24.63, 3.4.24.65, 3.4.24.66, 3.4.24.67, 3.4.24.69, 3.4.24.72, 3.4.24.73, 3.4.24.74, 3.4.24.78, 3.4.24.81, 3.4.24.83, 3.4.24.85, 3.4.25.1, 5.3.4.1
   protein polypeptide chain ⇌ a peptide  (intracellular)
   Genes: MetaCyc_GI6N_1743_MONOMER or MetaCyc_GI6N_2164_MONOMER or MetaCyc_GI6N_797_MONOMER or MetaCyc_GI6N_2162_MONOMER or MetaCyc_GI6N_1219_MONOMER or MetaCyc_GI6N_1218_MONOMER or MetaCyc_GI6N_2036_MONOMER or MetaCyc_GI6N_2830_MONOMER

628. MNXR61783_i, EC 3.4.21.83, 3.4.24.16, 3.4.24.70
   oligopeptide ⇌ a peptide  (intracellular)
   Genes: MetaCyc_GI6N_197_MONOMER or MetaCyc_GI6N_1743_MONOMER

629. MNXR61786_i, EC 3.4.21.89
   H2O + a peptide with a leader sequence ⇌ a leader sequence + a peptide  (intracellular)
   Genes: MetaCyc_GI6N_2746_MONOMER

630. MNXR61807_i, EC 3.4.24.-, 3.4.24.55, 3.4.24.76, 3.4.24.77
   H2O + protein polypeptide chain ⇌ a peptide  (intracellular)
   Genes: MetaCyc_GI6N_1743_MONOMER

631. MNXR61808_i, EC 3.4.24.56
   polypeptide ⇌ a peptide  (intracellular)
   Genes: MetaCyc_GI6N_1241_MONOMER

632. MNXR61809_i, EC 3.4.24.57
   H2O + a O-sialoglycoprotein ⇌ a peptide  (intracellular)
   Genes: MetaCyc_GI6N_2916_MONOMER

633. MNXR61801_i, EC 3.4.23.43
   a cleaved type IV prepillin + a peptide ⇌ a type IV prepillin  (intracellular)
   Genes: MetaCyc_GI6N_1718_MONOMER

634. superoxide:superoxide oxidoreductase (MNXR4893_i), EC 1.15.1.1
   2 H(+) + 2 superoxide ⇌ hydrogen peroxide + dioxygen  (intracellular)
   Genes: MetaCyc_GI6N_1846_MONOMER

635. L-phenylalanine,tetrahydrobiopterin:oxygen oxidoreductase(4-hydroxylating) (MNXR4244_i), EC 1.14.16.1
   5,6,7,8-tetrahydrobiopterin + dioxygen + L-phenylalanine ⇌ 4a-hydroxytetrahydrobiopterin + L-tyrosine zwitterion  (intracellular)

636. R07465 (MNXR17319_i)
   2-iminoacetate + C15815 + L-tyrosine zwitterion ⇌ 4-methyl-5-(2-phosphonatooxyethyl)thiazole(2-)  (intracellular)
   Genes: Mar181_1950

637. R07464 (MNXR17318_i)
   4-methyl-5-(2-phosphonatooxyethyl)thiazole(2-) ⇌ C15815 + 1-deoxy-D-xylulose 5-phosphate(2-) + L-tyrosine zwitterion  (intracellular)
   Genes: Mar181_1950 or Mar181_1949

638. MNXR26467_i, EC 1.7.3.3
   H(+) + urate + H2O + dioxygen ⇌ 5-hydroxyisouric acid + hydrogen peroxide  (intracellular)
   Genes: MetaCyc_GI6N_1409_MONOMER

639. 3-mercaptopyruvate:cyanide sulfurtransferase (MNXR3449_i), EC 2.8.1.2
   H(+) + pyruvate + isothiocyanic acid ⇌ H(+) + 3-mercaptopyruvate + hydrogen cyanide  (intracellular)
   Genes: MetaCyc_GI6N_800_MONOMER

640. MNXR63102_i, EC 3.2.1.21
   H2O + (R)-4-hydroxymandelonitrile beta-D-glucoside ⇌ beta-D-glucose + hydrogen cyanide + 4-hydroxybenzaldehyde  (intracellular)
   Genes: MetaCyc_GI6N_142_MONOMER or MetaCyc_GI6N_3492_MONOMER

641. MNXR63103_i, EC 3.2.1.21
   H2O + linustatin ⇌ beta-D-glucose + linamarin  (intracellular)
   Genes: MetaCyc_GI6N_142_MONOMER or MetaCyc_GI6N_3492_MONOMER

642. cellobiose glucohydrolase (MNXR10073_i), EC 3.2.1.108, 3.2.1.21, 3.2.1.74
   2 beta-D-glucose ⇌ beta-cellobiose + H2O  (intracellular)
   Genes: MetaCyc_GI6N_142_MONOMER or MetaCyc_GI6N_3492_MONOMER

643. MNXR49061_i, EC 3.2.1.21
   beta-D-glucose + a non glucosylated glucose acceptor ⇌ beta-D-glucoside + H2O  (intracellular)
   Genes: MetaCyc_GI6N_142_MONOMER or MetaCyc_GI6N_3492_MONOMER

644. MNXR23025_i, EC 3.2.1.21
   H2O + cis-beta-D-glucosyl-2-hydroxycinnamate ⇌ beta-D-glucose + cis-2-coumarate  (intracellular)
   Genes: MetaCyc_GI6N_142_MONOMER or MetaCyc_GI6N_3492_MONOMER

645. MNXR63104_i, EC 3.2.1.21
   H2O + neolinustatin ⇌ beta-D-glucose + lotaustralin  (intracellular)
   Genes: MetaCyc_GI6N_142_MONOMER or MetaCyc_GI6N_3492_MONOMER

646. MNXR61613_i, EC 2.7.3.9
   pyruvate + 3'-phospho-L-histidine ⇌ a [protein]-L-histidine + phosphoenolpyruvate  (intracellular)
   Genes: MetaCyc_GI6N_637_MONOMER

647. MNXR19579_i, EC 2.7.13.3
   H(+) + a protein N-phospho-L-histidine + ADP ⇌ ATP + a [protein]-L-histidine  (intracellular)
   Genes: MetaCyc_GI6N_1714_MONOMER or MetaCyc_GI6N_1734_MONOMER or MetaCyc_GI6N_3551_MONOMER or MetaCyc_GI6N_3591_MONOMER

648. MNXR22911_i, EC 4.2.1.119
   H2O + a trans-2-enoyl-CoA ⇌ a (3R)-3-hydroxyacyl-CoA  (intracellular)
   Genes: MetaCyc_GI6N_652_MONOMER or MetaCyc_GI6N_1076_MONOMER or MetaCyc_GI6N_2273_MONOMER or MetaCyc_GI6N_2458_MONOMER

649. MNXR22956_i, EC 4.2.1.17
   a cis-2-enoyl-CoA + H2O ⇌ a (3R)-3-hydroxyacyl-CoA  (intracellular)
   Genes: MetaCyc_GI6N_652_MONOMER or MetaCyc_GI6N_1076_MONOMER or MetaCyc_GI6N_2273_MONOMER or MetaCyc_GI6N_2458_MONOMER

650. MNXR20332_i, EC 5.3.3.8
   a cis-3-enoyl-CoA ⇌ a trans-2-enoyl-CoA  (intracellular)
   Genes: MetaCyc_GI6N_2270_MONOMER

651. MNXR57496_i, EC 1.11.1.11
   H(+) + ascorbate + L-dehydroascorbate ⇌ 2 Ascorbate radical  (intracellular)

652. MNXR56782_i, EC 1.11.1.11
   2 H2O + 2 Ascorbate radical ⇌ 2 H(+) + 2 ascorbate + hydrogen peroxide  (intracellular)

653. MNXR22154_i, EC 1.11.1.11
   H(+) + 2 ascorbate + hydrogen peroxide ⇌ ascorbate + 2 H2O + L-dehydroascorbate  (intracellular)

654. MNXR21031_i
   (5-hydroxyindol-3-yl)acetaldehyde + L-cysteine zwitterion ⇌ 5-hydroxyindole thiazolidine carboxylate + H2O  (intracellular)

655. MNXR23192_i
   H(+) + HSO(3)(-) ⇌ HSO(3)(-)  (intracellular)

656. MNXR22116_i, EC 3.2.1.23
   H2O + XXLG xyloglucan oligosaccharide ⇌ beta-D-galactose + XXXG xyloglucan oligosaccharide  (intracellular)
   Genes: MetaCyc_GI6N_1993_MONOMER

657. MNXR61701_i, EC 3.2.1.23
   H2O + a beta-D-galactoside ⇌ beta-D-galactose + a non galactosylated galactose acceptor  (intracellular)
   Genes: MetaCyc_GI6N_1993_MONOMER

658. MNXR22118_i, EC 3.2.1.23
   2 H2O + XLLG xyloglucan oligosaccharide ⇌ 2 beta-D-galactose + XXXG xyloglucan oligosaccharide  (intracellular)
   Genes: MetaCyc_GI6N_1993_MONOMER

659. MNXR22117_i, EC 3.2.1.23
   H2O + XLXG xyloglucan oligosaccharide ⇌ beta-D-galactose + XXXG xyloglucan oligosaccharide  (intracellular)
   Genes: MetaCyc_GI6N_1993_MONOMER

660. Formyl-L-methionyl peptide amidohydrolase (MNXR7342_i), EC 3.5.1.88
   H2O + formyl-L-methionyl peptide ⇌ H(+) + formate + methionyl peptide  (intracellular)
   Genes: MetaCyc_GI6N_16_MONOMER

661. MNXR22864_i
   H2O + formyl-isoglutamine ⇌ formate + L-isoglutamine  (intracellular)

662. GTP 7,8-8,9-dihydrolase (MNXR2834_i), EC 3.5.4.16
   H2O + GTP ⇌ H(+) + formate + 7,8-dihydroneopterin 3'-triphosphate(4-)  (intracellular)
   Genes: MetaCyc_GI6N_979_MONOMER

663. MNXR36124_i, EC 3.4.11.2
   S-alkyl-L-cysteine + glycine ⇌ a [Cys-Gly]-S-conjugate + H2O  (intracellular)
   Genes: MetaCyc_GI6N_1892_MONOMER

664. MNXR63160_i, EC 3.4.11.2
   H2O + 4-hydroxy-2-nonenal-[Cys-Gly] conjugate ⇌ glycine + 4-hydroxy-2-nonenal-[L-Cys] conjugate  (intracellular)

665. MNXR20180_i, EC 1.3.8.1
   crotonoyl-CoA(4-) + a reduced electron-transfer flavoprotein ⇌ an oxidized electron-transfer flavoprotein + butanoyl-CoA  (intracellular)
   Genes: MetaCyc_GI6N_2277_MONOMER

666. MNXR62994_i, EC 1.3.8.1
   an oxidized electron-transfer flavoprotein + a short-chain 2,3,4-saturated fatty acyl CoA ⇌ a reduced electron-transfer flavoprotein + a short-chain trans-2,3-dehydroacyl-CoA  (intracellular)
   Genes: MetaCyc_GI6N_2277_MONOMER